Reactions with no subsystem in Marvinbryantia formatexigens I-52, DSM 14469
Subsystem of AGORA 1.03 Marvinbryantia formatexigens I-52, DSM 14469, a genome-scale metabolic model of Marvinbryantia formatexigens I-52, DSM 14469. It holds 3 reactions and 19 genes.

1. ATP synthase (four protons for one ATP) (ATPS4)
   ADP [cytosol] + 4 H+ [extracellular space] + phosphate [cytosol] -> ATP [cytosol] + H2O [cytosol] + 3 H+ [cytosol]
   Genes: (478749.5.peg.1585 and 478749.5.peg.1586 and 478749.5.peg.1587 and 478749.5.peg.1588 and 478749.5.peg.1589 and 478749.5.peg.1590 and 478749.5.peg.1591) or 478749.5.peg.1907 or 478749.5.peg.2501 or (478749.5.peg.560 and 478749.5.peg.561 and 478749.5.peg.562 and 478749.5.peg.563 and 478749.5.peg.564 and 478749.5.peg.565 and 478749.5.peg.566 and 478749.5.peg.567)

2. NADH dehydrogenase (ubiquinone-8 & 3.5 protons) (NADH6), EC 1.6.5.3
   4.5 H+ [cytosol] + NADH [cytosol] + Ubiquinone-8 [cytosol] -> 3.5 H+ [extracellular space] + NAD+ [cytosol] + Ubiquinol-8 [cytosol]
   Genes: 478749.5.peg.4290 and 478749.5.peg.4291

3. biomass524
   0.020024 acyl carrier protein + 0.016391 Peptidoglycan polymer (n subunits) + 0.31096 L-alanine + 0.020024 S-Adenosyl-L-methionine + 0.22477 L-argininium(1+) + 0.17239 L-asparagine + 0.17239 L-aspartate(1-) + 40.0531 ATP + 0.020024 calcium(2+) + 0.020024 Chloride + 0.020024 CoA + 0.020024 Co2+ + 0.040362 CTP + 0.020024 Cu2+ + 0.066193 L-cysteine + 0.0098522 dATP + 0.0098522 dCTP + 0.0098522 dGTP + DNA replication + 0.0098522 dTTP + 0.020024 FAD + 0.020024 Fe2+ + 0.020024 Fe3+ + 0.30335 L-glutamine + 0.30335 L-glutamate(1-) + 0.47573 Glycine + 0.065512 GTP + 35.2379 H2O + 0.095242 L-histidine + 0.3143 L-isoleucine + 0.020024 potassium + 0.40383 L-leucine + 0.37621 L-lysinium(1+) + 0.13191 L-methionine + 0.020024 magnesium + 0.020024 Mn2+ + 0.020024 NAD+ + 0.020024 NADP+ + 0.20477 L-phenylalanine + 0.18715 L-proline + Protein biosynthesis + 0.020024 Pyridoxal 5-phosphate + 0.020024 Riboflavin + RNA transcription + 0.25191 L-serine + 0.020024 sulfate + 0.016391 minor teichoic acid (acetylgalactosamine glucose phosphate, n=30) + 0.21715 L-threonine + 0.063336 L-tryptophan + 0.12905 L-tyrosine + 0.016391 Undecaprenyl diphosphate + 0.043607 UTP + 0.35763 L-valine + 0.020024 Zinc -> 0.016391 Peptidoglycan polymer (n-1 subunits) + 40 ADP + 0.020024 apoprotein + Produced biomass + 40 H+ + 39.98 phosphate + 0.16341 Diphosphate  (cytosol)

Genes: 478749.5.peg.1585, 478749.5.peg.1586, 478749.5.peg.1587, 478749.5.peg.1588, 478749.5.peg.1589, 478749.5.peg.1590, 478749.5.peg.1591, 478749.5.peg.1907, 478749.5.peg.2501, 478749.5.peg.560, 478749.5.peg.561, 478749.5.peg.562, 478749.5.peg.563, 478749.5.peg.564, 478749.5.peg.565, 478749.5.peg.566, 478749.5.peg.567, 478749.5.peg.4290, 478749.5.peg.4291